Cardiolipin Biosynthesis CL(10:0/i-14:0/i-18:0/20:0) (SMP0181329, PW183021)

Organism: Homo sapiens
Category: Metabolic

Summary:
Cardiolipin (CL) is an important component of the inner mitochondrial membrane where it constitutes about 20% of the total lipid composition. It is essential for the optimal function of numerous enzymes that are involved in mitochondrial energy metabolism (Wikipedia). Cardiolipin biosynthesis occurs mainly in the mitochondria, but there also exists an alternative synthesis route for CDP-diacylglycerol that takes place in the endoplasmic reticulum. This second route may supplement this pathway. All membrane-localized enzymes are coloured dark green in the image. First, dihydroxyacetone phosphate (or glycerone phosphate) from glycolysis is used by the cytosolic enzyme glycerol-3-phosphate dehydrogenase [NAD(+)] to synthesize sn-glycerol 3-phosphate. Second, the mitochondrial outer membrane enzyme glycerol-3-phosphate acyltransferase esterifies an acyl-group to the sn-1 position of sn-glycerol 3-phosphate to form 1-acyl-sn-glycerol 3-phosphate (lysophosphatidic acid or LPA). Third, the enzyme 1-acyl-sn-glycerol-3-phosphate acyltransferase converts LPA into phosphatidic acid (PA or 1,2-diacyl-sn-glycerol 3-phosphate) by esterifying an acyl-group to the sn-2 position of the glycerol backbone. PA is then transferred to the inner mitochondrial membrane to continue cardiolipin synthesis. Fourth, magnesium-dependent phosphatidate cytidylyltransferase catalyzes the conversion of PA into CDP-diacylglycerol. Fifth, CDP-diacylglycerol--glycerol-3-phosphate 3-phosphatidyltransferase synthesizes phosphatidylglycerophosphate (PGP). Sixth, phosphatidylglycerophosphatase and protein-tyrosine phosphatase dephosphorylates PGP to form phosphatidylglycerol (PG). Last, cardiolipin synthase catalyzes the synthesis of cardiolipin by transferring a phosphatidyl group from a second CDP-diacylglycerol to PG. It requires a divalent metal cation cofactor.

References:
PMID 16678169, PMID 21173190, PMID 22409430, PMID 18238778, PMID 24549054, PMID 7772607, PMID 14702039, PMID 17974005